Lreu_TD1 (Lactobacillus_reuteri_MM41A_GEM): Sterol Biosynthesis
Organism: Limosilactobacillus reuteri
7 reactions and 5 genes.
The model file names no subsystems; reactions are grouped by the subsystem or pathway that their identifiers have in BiGG, VMH, KEGG or MetaCyc, so a group may be only a fragment of its pathway.

1. Hydroxymethylglutaryl CoA reductase (HMGCOAR), EC 1.1.1.34
   Coenzyme A + R Mevalonate + 2 Nicotinamide adenine dinucleotide phosphate <-> 2 H+ + Hydroxymethylglutaryl CoA + 2 Nicotinamide adenine dinucleotide phosphate - reduced  (cytosol)
   Genes: N134_RS01035 or N134_RS05425

2. Mevalonate kinase  atp (MEVK1), EC 2.7.1.36
   ATP + R Mevalonate -> R 5 Phosphomevalonate + ADP + H+  (cytosol)
   Genes: N134_RS04870

3. phosphomevalonate kinase (PMEVK), EC 2.7.4.2
   R 5 Phosphomevalonate + ATP -> R 5 Diphosphomevalonate + ADP  (cytosol)
   Genes: N134_RS04860

4. Diphosphomevalonate decarboxylase (DPMVD), EC 4.1.1.33
   R 5 Diphosphomevalonate + ATP -> ADP + CO2 + Isopentenyl diphosphate + Phosphate  (cytosol)
   Genes: N134_RS04865

5. mevalonate kinase (ctp) (MEVK2), EC 2.7.1.36
   CTP + R Mevalonate -> R 5 Phosphomevalonate + CDP + H+  (cytosol)
   Genes: N134_RS04870

6. mevalonate kinase (gtp) (MEVK3), EC 2.7.1.36
   GTP + R Mevalonate -> R 5 Phosphomevalonate + GDP + H+  (cytosol)
   Genes: N134_RS04870

7. mevalonate kinase (utp) (MEVK4), EC 2.7.1.36
   R Mevalonate + UTP -> R 5 Phosphomevalonate + H+ + UDP  (cytosol)
   Genes: N134_RS04870

Genes: N134_RS04865, N134_RS01035, N134_RS05425, N134_RS04870, N134_RS04860